One subsystem of 1121114.32 (emmamglass/ProbioticsAndWomensHealth), a genome-scale metabolic model of Blautia producta ATCC 27340 = DSM 2950: 29 reactions and 45 genes.
The model file names no subsystems; reactions are grouped by the subsystem or pathway that their identifiers have in BiGG, VMH, KEGG or MetaCyc, so a group may be only a fragment of its pathway.
Identifiers like nma:NMA1129 are KEGG genes, often of other species, which seem to stand in for this genome's matching genes.

reaction | equation | compartment | EC | gene rule | PMID
Creatinine iminohydrolase | Creatinine + H2O + H+ ⇌ N-Methylhydantoin + NH3 | cytosol | 3.5.4.1, 3.5.4.21 | nma:NMA1129 or loki:Lokiarch_40350 | -
N-Methylimidazolidine-2,4-dione amidohydrolase (ATP-hydrolysing) | N-Methylhydantoin + 2 H2O + ATP → N-Carbamoylsarcosine + ADP + Phosphate + 2 H+ | cytosol | 3.5.2.14 | mmj:MSMAS_1261 | -
ARGDC | L-Arginine + H+ ⇌ Agmatine + CO2 | cytosol | 4.1.1.19 | bpro:PMF13cell1_03253 or bpro:PMF13cell1_01363 | -
Agmatinase | H2O + Agmatine → Urea + Putrescine | cytosol | 3.5.3.11 | bpro:PMF13cell1_01755 or chy:CHY_0471 or bpro:PMF13cell1_03255 | -
Acetyl-Coa:Putrescine N-Acetyltransferase | Putrescine + Acetyl-CoA → N-Acetylputrescine + CoA + H+ | cytosol | 2.3.1.57 | fpra:CG447_11155 or bko:CKF48_12830 or fva:FV113G1_00310 or bpro:PMF13cell1_00228 or aaxa:NCTC10138_00830 or jpo:G7058_08720 | -
N4-Acetylaminobutanal:NAD+ oxidoreductase | N4-Acetylaminobutanal + H2O + NAD ⇌ 4-Acetamidobutanoate + NADH + 2 H+ | cytosol | 1.2.1.3 | byl:A4V09_09965 | -
4-Aminobutyraldehyde:NAD+ oxidoreductase | 4-Aminobutanal + H2O + NADP ⇌ GABA + NADPH + 2 H+ | cytosol | 1.2.1.3 | byl:A4V09_09965 | -
1-pyrroline dehydrogenase | H2O + NAD + 4-Aminobutanal ⇌ NADH + 2 H+ + GABA | cytosol | 1.2.1.-, 1.2.1.19, 1.2.1.3 | byl:A4V09_09965 | -
Creatinine amidohydrolase | Creatinine + H2O ⇌ Creatine | cytosol | 3.5.2.10 | crs:FQB35_12790 or bpro:PMF13cell1_00417 | -
2-N-acetyl-L-ornithine:2-oxoglutarate 5-aminotransferase | N-Acetylornithine + 2-Oxoglutarate ⇌ 2-Acetamido-5-oxopentanoate + L-Glutamate | cytosol | 2.6.1.11 | bpro:PMF13cell1_02456 | -
L-erythro-4-Hydroxyglutamate:2-oxoglutarate aminotransferase | (2S,4R)-2-amino-4-hydroxypentanedioate + 2-Oxoglutarate ⇌ (2R)-2-hydroxy-4-oxopentanedioate + L-Glutamate | cytosol | 2.6.1.1, 2.6.1.23 | bpro:PMF13cell1_00807 | -
Amino-Acid N-Acetyltransferase | Acetyl-CoA + L-Glutamate → CoA + H+ + N-Acetyl-L-glutamate | cytosol | 2.3.1.1 | slp:Slip_2173 or dhd:Dhaf_2531 or bpro:PMF13cell1_01939 or nth:Nther_2394 or rgn:RGna_00185 or bpro:PMF13cell1_02454 or tsu:Tresu_1894 or blau:DQQ01_02530 | -
ACETYLGLUTKIN-RXN | N-Acetyl-L-glutamate + ATP ⇌ ADP + n-acetylglutamyl-phosphate | cytosol | 2.7.2.8 | bpro:PMF13cell1_02455 | -
N-Acetyl-G-Glutamyl-Phosphate Reductase, Irreversible, Mitochondrial | n-acetylglutamyl-phosphate + NADPH + H+ ⇌ NADP + Phosphate + 2-Acetamido-5-oxopentanoate | cytosol | 1.2.1.38 | bpro:PMF13cell1_02453 | -
2-N-acetyl-L-ornithine:L-glutamate N-acetyltransferase | L-Glutamate + N-Acetylornithine ⇌ Ornithine + N-Acetyl-L-glutamate | cytosol | 2.3.1.35 | bpro:PMF13cell1_02454 | -
Ornithine Decarboxylase | Ornithine + H+ → CO2 + Putrescine | cytosol | 4.1.1.17 | nsh:GXM_10276 | -
Carbamoyl-phosphate:L-ornithine carbamoyltransferase | Ornithine + Carbamoylphosphate → Citrulline + Phosphate + H+ | cytosol | 2.1.3.3 | stq:Spith_0607 or rgn:RGna_12855 or bpro:PMF13cell1_00573 or csci:HDCHBGLK_00892 | -
ATP-L-glutamate 5-phosphotransferase | ATP + L-Glutamate ⇌ ADP + L-Glutamyl 5-phosphate | cytosol | 2.7.2.11 | bpro:PMF13cell1_03825 | -
Glutamate-5-Semialdehyde Dehydrogenase, Glyoxysome | L-Glutamyl 5-phosphate + NADPH + H+ → L-Glutamate5-semialdehyde + NADP + Phosphate | cytosol | 1.2.1.41 | bpro:PMF13cell1_05349 | -
carbamoyl-phosphate:N2-acetyl-L-ornithine carbamoyltransferase | Carbamoylphosphate + N-Acetylornithine → N-Acetyl-L-citrulline + Phosphate + H+ | cytosol | 2.1.3.9 | bpj:B2904_orf2101 | -
rxn05124 | gamma-L-Glutamylputrescine + H2O + O2 → gamma-glutamyl-gamma-butyraldehyde + NH3 + H2O2 | cytosol | 1.4.3.-, 1.4.3.M3 | btt:HD73_0482 | -
4-Guanidinobutanamide amidohydrolase | 4-Guanidinobutanamide + H2O → 4-Guanidinobutanoate + NH3 | cytosol | 3.5.1.4 | lagg:B0E33_10030 or fbt:D770_25305 or bpro:PMF13cell1_01233 | -
Urea-1-carboxylate amidohydrolase | Allophanate + H2O + 3 H+ → 2 CO2 + 2 NH3 | cytosol | 3.5.1.54 | ndp:E2C04_14660 | -
1-pyrroline-5-carboxylate reductase | L-Proline + NADP ⇌ 1-Pyrroline-5-carboxylate + NADPH + 2 H+ | cytosol | 1.5.1.2 | fpla:A4U99_07255 or bpro:PMF13cell1_03059 | -
1-pyrroline-5-carboxylate reductase | NAD + L-Proline ⇌ NADH + 2 H+ + 1-Pyrroline-5-carboxylate | cytosol | 1.5.1.2 | fpla:A4U99_07255 or bpro:PMF13cell1_03059 | -
HPROa | trans-4-Hydroxy-L-proline + NAD ⇌ 3-Hydroxy-L-1-pyrroline-5-carboxylate + NADH + 2 H+ | cytosol | 1.5.1.2 | fpla:A4U99_07255 or bpro:PMF13cell1_03059 | -
L-hydroxyproline dehydrogenase (NADP) | NADP + trans-4-Hydroxy-L-proline ⇌ NADPH + 2 H+ + 3-Hydroxy-L-1-pyrroline-5-carboxylate | cytosol | 1.5.1.2 | fpla:A4U99_07255 or bpro:PMF13cell1_03059 | -
carboxyspermidine carboxy-lyase (spermidine-forming) | (2S)-2-amino-5-[(3-aminopropyl)amino]pentanoate + H+ → CO2 + Spermidine | cytosol | 4.1.1.-, 4.1.1.96 | bpro:PMF13cell1_03257 | -
carboxynorspermidine carboxy-lyase (norspermidine-forming) | (2S)-2-amino-4-[(3-aminopropyl)amino]butanoate + H+ → Bis(3-aminopropyl)amine + CO2 | cytosol | 4.1.1.-, 4.1.1.96 | bpro:PMF13cell1_03257 | -

Genes: mmj:MSMAS_1261, nma:NMA1129, loki:Lokiarch_40350, bpro:PMF13cell1_03253, bpro:PMF13cell1_01363, byl:A4V09_09965, fpra:CG447_11155, bko:CKF48_12830, fva:FV113G1_00310, bpro:PMF13cell1_00228, aaxa:NCTC10138_00830, jpo:G7058_08720, crs:FQB35_12790, bpro:PMF13cell1_00417, bpro:PMF13cell1_02456, bpj:B2904_orf2101, btt:HD73_0482, bpro:PMF13cell1_00807, lagg:B0E33_10030, fbt:D770_25305, bpro:PMF13cell1_01233, bpro:PMF13cell1_01755, chy:CHY_0471, bpro:PMF13cell1_03255, bpro:PMF13cell1_02453, bpro:PMF13cell1_02455, nsh:GXM_10276, slp:Slip_2173, dhd:Dhaf_2531, bpro:PMF13cell1_01939, nth:Nther_2394, rgn:RGna_00185, bpro:PMF13cell1_02454, tsu:Tresu_1894, blau:DQQ01_02530, bpro:PMF13cell1_05349, stq:Spith_0607, rgn:RGna_12855, bpro:PMF13cell1_00573, csci:HDCHBGLK_00892, ndp:E2C04_14660, fpla:A4U99_07255, bpro:PMF13cell1_03059, bpro:PMF13cell1_03825, bpro:PMF13cell1_03257

Subsystem: Arginine and proline metabolism